One subsystem of Lactobacillus plantarum strain RI-405 (Tjmoutinho/Lactobacillus), a genome-scale metabolic model of Lactiplantibacillus plantarum: 46 reactions and 39 genes.
The model file names no subsystems; reactions are grouped by the subsystem or pathway that their identifiers have in BiGG, VMH, KEGG or MetaCyc, so a group may be only a fragment of its pathway.

reaction | equation | compartment | EC | gene rule | PMID
ATP phosphohydrolase (protein-secreting) | H2O + ATP → ADP + Phosphate + H+ | cytosol | 3.6.1.15, 3.6.1.3, 3.6.1.5 | 1590_._363_._peg_._1336 or 1590_._363_._peg_._2060 | -
ATP:adenylylsulfate 3'-phosphotransferase | ATP + APS ⇌ ADP + 3-phosphoadenylylsulfate + H+ | cytosol | 2.7.1.25 | 1590_._363_._peg_._1801 | -
guanosine-3',5'-bis(diphosphate) 3'-diphosphohydrolase | H2O + Guanosine 3',5'-bis(diphosphate) → PPi + GDP | cytosol | 3.1.7.2 | 1590_._363_._peg_._1461 | -
ATP:AMP phosphotransferase | ATP + AMP + H+ ⇌ 2 ADP | cytosol | 2.7.4.3 | 1590_._363_._peg_._536 | -
2'-Deoxyguanosine 5'-triphosphate:oxydized-thioredoxin 2'-oxidoreductase | GTP + trdrd → H2O + dGTP + trdox | cytosol | 1.17.4.2 | 1590_._363_._peg_._264 | -
ATP:dGDP phosphotransferase | ATP + dGDP ⇌ ADP + dGTP | cytosol | 2.7.4.6 | 1590_._363_._peg_._2592 | -
ATP:deoxyguanosine 5'-phosphotransferase | ATP + Deoxyguanosine ⇌ ADP + H+ + dGMP | cytosol | 2.7.1.113 | ((1590_._363_._peg_._2878 or 1590_._363_._peg_._3077) and (1590_._363_._peg_._2878 or 1590_._363_._peg_._3077)) or (1590_._363_._peg_._2878 or 1590_._363_._peg_._3077) | -
ATP:(d)GMP phosphotransferase | ATP + H+ + dGMP ⇌ ADP + dGDP | cytosol | 2.7.4.12, 2.7.4.8 | 1590_._363_._peg_._681 or 1590_._363_._peg_._681 | -
Adenosine ribohydrolase | H2O + Adenosine ⇌ D-Ribose + Adenine | cytosol | 3.2.2.1, 3.2.2.7, 3.2.2.8 | 1590_._363_._peg_._1136 | -
Xanthosine ribohydrolase | H2O + Xanthosine ⇌ D-Ribose + XAN | cytosol | 3.2.2.1, 3.2.2.8 | 1590_._363_._peg_._1136 | -
Inosine ribohydrolase | H2O + Inosine ⇌ D-Ribose + HYXN | cytosol | 3.2.2.1, 3.2.2.2, 3.2.2.8 | 1590_._363_._peg_._1136 | -
Guanosine ribohydrolase | H2O + Guanosine ⇌ D-Ribose + Guanine | cytosol | 3.2.2.1, 3.2.2.8 | 1590_._363_._peg_._1136 | -
GMP:diphosphate 5-phospho-alpha-D-ribosyltransferase | PRPP + Guanine → PPi + H+ + GMP | cytosol | 2.4.2.22, 2.4.2.7, 2.4.2.8 | 1590_._363_._peg_._2709 | -
inosine-5'-phosphate:NADP+ oxidoreductase (aminating) | NADPH + 2 H+ + GMP → NADP + NH3 + IMP | cytosol | 1.6.6.8, 1.7.1.7 | 1590_._363_._peg_._3305 | -
IMP:L-aspartate ligase (GDP-forming) | GTP + L-Aspartate + IMP → Phosphate + GDP + 2 H+ + Adenylosuccinate | cytosol | 6.3.4.4 | 1590_._363_._peg_._3304 | -
N6-(1,2-dicarboxyethyl)AMP AMP-lyase (fumarate-forming) | Adenylosuccinate ⇌ AMP + Fumarate | cytosol | 4.3.2.2 | 1590_._363_._peg_._3303 or 1590_._363_._peg_._3303 | -
1-(5'-Phosphoribosyl)-5-amino-4-(N-succinocarboxamide)-imidazole AMP-lyase | SAICAR ⇌ H+ + Fumarate + AICAR | cytosol | 4.3.2.2 | 1590_._363_._peg_._3303 or 1590_._363_._peg_._3303 | -
10-Formyltetrahydrofolate:5'-phosphoribosyl-5-amino-4-imidazolecarboxamide formyltransferase | 10-Formyltetrahydrofolate + AICAR ⇌ Tetrahydrofolate + FAICAR | cytosol | 2.1.2.3 | 1590_._363_._peg_._1041 and 1590_._363_._peg_._1041 | -
10-Formyltetrahydrofolate:5'-phosphoribosylglycinamide formyltransferase | 10-Formyltetrahydrofolate + GAR ⇌ H+ + Tetrahydrofolate + N-Formyl-GAR | cytosol | 2.1.2.2 | 1590_._363_._peg_._1040 or 1590_._363_._peg_._1040 | -
5'-Phosphoribosylformylglycinamide:L-glutamine amido-ligase (ADP-forming) | H2O + ATP + L-Glutamine + N-Formyl-GAR → ADP + Phosphate + L-Glutamate + H+ + 5'-Phosphoribosylformylglycinamidine | cytosol | 6.3.5.3 | 1590_._363_._peg_._1035 and 1590_._363_._peg_._1036 and 1590_._363_._peg_._1037 | -
2-(Formamido)-N1-(5-phosphoribosyl)acetamidine cyclo-ligase (ADP-forming) | ATP + 5'-Phosphoribosylformylglycinamidine ⇌ ADP + Phosphate + H+ + AIR | cytosol | 6.3.3.1 | 1590_._363_._peg_._1039 or 1590_._363_._peg_._1039 | -
IMP 1,2-hydrolase (decyclizing) | H2O + IMP ⇌ FAICAR | cytosol | 2.1.2.3, 3.5.4.10 | 1590_._363_._peg_._1041 and 1590_._363_._peg_._1041 | -
IMP:NAD+ oxidoreductase | H2O + NAD + IMP ⇌ NADH + H+ + XMP | cytosol | 1.1.1.205 | 1590_._363_._peg_._3239 | -
ATP:GMP phosphotransferase | ATP + H+ + GMP ⇌ ADP + GDP | cytosol | 2.7.4.8 | 1590_._363_._peg_._681 or 1590_._363_._peg_._681 | -
IMP:diphosphate phospho-D-ribosyltransferase | PRPP + HYXN → PPi + H+ + IMP | cytosol | 2.4.2.8 | 1590_._363_._peg_._2709 | -
XMP:pyrophosphate phosphoribosyltransferase | PRPP + XAN → PPi + H+ + XMP | cytosol | 2.4.2.22, 2.4.2.8 | 1590_._363_._peg_._2709 or 1590_._363_._peg_._613 | -
Adenine aminohydrolase | H2O + H+ + Adenine → NH3 + HYXN | cytosol | 3.5.4.2 | 1590_._363_._peg_._2427 | -
AMP:diphosphate phospho-D-ribosyltransferase | PRPP + Adenine → PPi + AMP + H+ | cytosol | 2.4.2.7, 2.4.2.8 | 1590_._363_._peg_._1854 or 1590_._363_._peg_._2771 | -
5-phosphoribosylamine:diphosphate phospho-alpha-D-ribosyltransferase (glutamate-amidating) | H2O + L-Glutamine + PRPP → PPi + L-Glutamate + H+ + 5-Phosphoribosylamine | cytosol | 2.4.2.14 | 1590_._363_._peg_._1038 or 1590_._363_._peg_._2261 | -
5-Phospho-D-ribosylamine:glycine ligase (ADP-forming) | ATP + Glycine + 5-Phosphoribosylamine → ADP + Phosphate + H+ + GAR | cytosol | 6.3.4.13 | 1590_._363_._peg_._1042 | -
ATP:GDP phosphotransferase | ATP + GDP ⇌ ADP + GTP | cytosol | 2.7.4.6 | 1590_._363_._peg_._2592 | -
1-(5-Phosphoribosyl)-5-amino-4-carboxyimidazole:L-aspartate ligase (ADP-forming) | ATP + L-Aspartate + 5'-Phosphoribosyl-4-carboxy-5-aminoimidazole → ADP + Phosphate + H+ + SAICAR | cytosol | 6.3.2.6 | 1590_._363_._peg_._1034 or 1590_._363_._peg_._1039 | -
ATP:IDP phosphotransferase | ATP + IDP ⇌ ADP + ITP | cytosol | 2.7.4.6 | 1590_._363_._peg_._2592 | -
ADPribose ribophosphohydrolase | H2O + ADPribose → AMP + 2 H+ + ribose-5-phosphate | cytosol | 3.6.1.-, 3.6.1.13, 3.6.1.21 | 1590_._363_._peg_._811 | -
ATP:deoxyadenosine 5'-phosphotransferase | ATP + Deoxyadenosine ⇌ ADP + H+ + dAMP | cytosol | 2.7.1.76 | (1590_._363_._peg_._2878 or 1590_._363_._peg_._3077) and (1590_._363_._peg_._2878 or 1590_._363_._peg_._3077) | -
ATP:dAMP phosphotransferase | ATP + H+ + dAMP ⇌ ADP + dADP | cytosol | 2.7.4.11, 2.7.4.3 | 1590_._363_._peg_._536 | -
ATP:dADP phosphotransferase | ATP + dADP ⇌ ADP + dATP | cytosol | 2.7.4.6 | 1590_._363_._peg_._2592 | -
2'-Deoxyadenosine 5'-diphosphate:oxidized-thioredoxin 2'-oxidoreductase | ADP + trdrd → H2O + dADP + trdox | cytosol | 1.17.4.1 | 1590_._363_._peg_._1079 and 1590_._363_._peg_._2760 and 1590_._363_._peg_._2761 | -
ATP:GTP 3'-diphosphotransferase | ATP + GTP ⇌ AMP + 2 H+ + Guanosine 5'-triphosphate,3'-diphosphate | cytosol | 2.7.6.5 | 1590_._363_._peg_._1461 or (1590_._363_._peg_._2627 or 1590_._363_._peg_._843) | -
2',3'-Cyclic AMP 3'-nucleotidohydrolase | H2O + 2',3'-Cyclic AMP → H+ + 3'-AMP | cytosol | 3.1.4.16 | 1590_._363_._peg_._1211 | -
2',3'-Cyclic GMP 3'-nucleotidohydrolase | H2O + 2',3'-Cyclic GMP → H+ + Gp | cytosol | 3.1.4.16 | 1590_._363_._peg_._1211 | -
ATP:adenosine 5'-phosphotransferase | ATP + Adenosine ⇌ ADP + AMP + H+ | cytosol | 2.7.1.20, 2.7.1.74 | 1590_._363_._peg_._1656 | -
2'-Deoxyguanosine 5'-diphosphate:oxidized-thioredoxin 2'-oxidoreductase | GDP + trdrd → H2O + dGDP + trdox | cytosol | 1.17.4.1 | 1590_._363_._peg_._1079 and 1590_._363_._peg_._2760 and 1590_._363_._peg_._2761 | -
5-Hydroxyisourate amidohydrolase | H2O + 5-Hydroxyisourate → H+ + 5-Hydroxy-2-oxo-4-ureido-2,5-dihydro-1H-imidazole-5-carboxylate | cytosol | 3.5.2.17 | 1590_._363_._peg_._1054 | -
rxn04457 | 5-Hydroxy-2-oxo-4-ureido-2,5-dihydro-1H-imidazole-5-carboxylate → CO2 + (R)-Allantoin | cytosol | - | - | -
2'-Deoxyadenosine 5'-triphosphate:oxydized-thioredoxin 2'-oxidoreductase | ATP + trdrd → H2O + dATP + trdox | cytosol | 1.17.4.2 | 1590_._363_._peg_._264 | -

Subsystem: Purine metabolism